One subsystem of B_producta (DriesClose/Validation-PaRMMoSaHN), a genome-scale metabolic model of an organism or community that the file does not name: 16 reactions and 2 genes.

1. ATP:2'-deoxy-5-hydroxymethylcytidine-5'-diphosphate phosphotransferase, EC 2.7.4.6
   ATP + 2'-Deoxy-5-hydroxymethylcytidine-5'-diphosphate ⇌ ADP + 2'-Deoxy-5-hydroxymethylcytidine-5'-triphosphate  (cytosol)
   Genes: OCPOBL_24870

2. ATP:5-hydroxymethyldeoxycytidylate phosphotransferase, EC 2.7.4.13, 2.7.4.12
   ADP + 2'-Deoxy-5-hydroxymethylcytidine-5'-diphosphate ⇌ H+ + ATP + 5-Hydroxymethyldeoxycytidylate  (cytosol)
   Genes: OCPOBL_08535

3. ATP:UDP phosphotransferase, EC 2.7.4.6
   ATP + UDP ⇌ ADP + UTP  (cytosol)
   Genes: OCPOBL_24870

4. ATP:GDP phosphotransferase, EC 2.7.4.6
   ATP + GDP ⇌ ADP + GTP  (cytosol)
   Genes: OCPOBL_24870

5. ATP:nucleoside-diphosphate phosphotransferase, EC 2.7.4.6
   ATP + NDP ⇌ ADP + NTP  (cytosol)
   Genes: OCPOBL_24870

6. ATP:CDP phosphotransferase, EC 2.7.4.6
   ATP + CDP ⇌ ADP + CTP  (cytosol)
   Genes: OCPOBL_24870

7. ATP:IDP phosphotransferase, EC 2.7.4.6
   ATP + IDP ⇌ ADP + ITP  (cytosol)
   Genes: OCPOBL_24870

8. ATP:dAMP phosphotransferase, EC 2.7.4.3
   H+ + ATP + dAMP ⇌ ADP + dADP  (cytosol)
   Genes: OCPOBL_24870

9. ATP:dADP phosphotransferase, EC 2.7.4.6
   ATP + dADP ⇌ ADP + dATP  (cytosol)
   Genes: OCPOBL_24870

10. ATP:(d)GMP phosphotransferase, EC 2.7.4.8
   H+ + ATP + dGMP ⇌ ADP + dGDP  (cytosol)
   Genes: OCPOBL_08535

11. ATP:dGDP phosphotransferase, EC 2.7.4.6
   ATP + dGDP ⇌ ADP + dGTP  (cytosol)
   Genes: OCPOBL_24870

12. ATP:dTMP phosphotransferase, EC 2.7.4.13, 2.7.4.12
   H+ + ATP + dTMP ⇌ ADP + dTDP  (cytosol)
   Genes: OCPOBL_08535

13. ATP:dTDP phosphotransferase, EC 2.7.4.6
   ATP + dTDP ⇌ ADP + TTP  (cytosol)
   Genes: OCPOBL_24870

14. ATP:dCDP phosphotransferase, EC 2.7.4.6
   ATP + dCDP ⇌ ADP + dCTP  (cytosol)
   Genes: OCPOBL_24870

15. ATP:dUDP phosphotransferase, EC 2.7.4.6
   ATP + dUDP ⇌ ADP + dUTP  (cytosol)
   Genes: OCPOBL_24870

16. ATP:dIDP phosphotransferase, EC 2.7.4.6
   ATP + dIDP ⇌ ADP + dITP  (cytosol)
   Genes: OCPOBL_24870

Subsystem: purine deoxyribonucleosides salvage